Citric Acid Cycle in Escherichia coli UMN026
Subsystem of KBase model GCF_000026325.1, a genome-scale metabolic model of Escherichia coli UMN026. It holds 3 reactions and 9 genes.
The model file names no subsystems; reactions are grouped by the subsystem or pathway that their identifiers have in BiGG, VMH, KEGG or MetaCyc, so a group may be only a fragment of its pathway.

- Fumarate + 2-Demethylmenaquinol 8 <=> Succinate + 2-Demethylmenaquinone 8 in the cytosol. fumarate reductase (EC 1.3.99.1), encoded by (ECUMN_0801 and ECUMN_4690) or (ECUMN_4688 and ECUMN_0799 and ECUMN_4687 and ECUMN_0800) or (ECUMN_0802 and ECUMN_0801 and ECUMN_4689 and ECUMN_4690).
- Fumarate + Menaquinol 8 <=> Succinate + Menaquinone 8 in the cytosol. fumarate reductase (EC 1.3.99.1), encoded by (ECUMN_0801 and ECUMN_4690) or (ECUMN_4688 and ECUMN_0799 and ECUMN_4687 and ECUMN_0800) or (ECUMN_0802 and ECUMN_0801 and ECUMN_4689 and ECUMN_4690).
- L-Malate + Menaquinone 8 => Oxaloacetate + Menaquinol 8 in the cytosol. Malate dehydrogenase (menaquinone 8 as acceptor) (EC 1.1.99.16), encoded by ECUMN_2546.